Retinol metabolism in Lactiplantibacillus plantarum subsp. plantarum ATCC 14917 = JCM 1149 = CGMCC 1.2437
Subsystem of Lactobacillus plantarum subsp. plantarum ATCC 14917 = JCM 1149 = CGMCC 1.2437 (Tjmoutinho/Lactobacillus), a genome-scale metabolic model of Lactiplantibacillus plantarum subsp. plantarum ATCC 14917 = JCM 1149 = CGMCC 1.2437. It holds 4 reactions and 6 genes.
The model file names no subsystems; reactions are grouped by the subsystem or pathway that their identifiers have in BiGG, VMH, KEGG or MetaCyc, so a group may be only a fragment of its pathway.

1. Palmitoyl-CoA:retinol O-acyltransferase (rxn01701_c), EC 2.3.1.76
   Palmitoyl-CoA + Retinol <=> CoA + Retinol palmitate  (cytosol)
   Genes: 525338_._16_._peg_._2956

2. Acyl-CoA:retinol O-acyltransferase (rxn06160_c), EC 2.3.1.76
   Retinol + Acyl-CoA <=> CoA + H+ + Retinyl ester  (cytosol)
   Genes: 525338_._16_._peg_._2956

3. Retinol:NAD+ oxidoreductase (rxn01530_c), EC 1.1.1.1, 1.1.1.105
   NAD + Retinol <=> NADH + H+ + Retinal  (cytosol)
   Genes: 525338_._16_._peg_._1196 or 525338_._16_._peg_._2911 or 525338_._16_._peg_._336 or 525338_._16_._peg_._37 or 525338_._16_._peg_._472

4. Palmitoyl-CoA:retinol O-acyltransferase (rxn11892_c), EC 2.3.1.76
   Palmitoyl-CoA + 11-cis-Retinol <=> CoA + 11-cis-Retinyl palmitate  (cytosol)
   Genes: 525338_._16_._peg_._2956

Genes: 525338_._16_._peg_._2956, 525338_._16_._peg_._1196, 525338_._16_._peg_._2911, 525338_._16_._peg_._336, 525338_._16_._peg_._37, 525338_._16_._peg_._472